AGORA2 Escherichia coli EC1736: Folate metabolism
Organism: Escherichia coli EC1736
29 reactions and 32 genes.

- chorismate + L-glutamine -> 4-amino-4-deoxychorismate + L-glutamate in the cytosol. 4-amino-4-deoxychorismate synthase (EC 2.6.1.85), encoded by 1005538.3.2306_22.peg or 1005538.3.4125_21.peg.
- 4-amino-4-deoxychorismate -> 4-Aminobenzoate + proton + Pyruvate in the cytosol. 4-aminobenzoate synthase (EC 4.1.3.38), encoded by 1005538.3.1380.peg.
- 2-Amino-4-hydroxy-6-hydroxymethyl-7,8-dihydropteridine + 4-Aminobenzoate -> Dihydropteroate + Water in the cytosol. dihydropteroate synthase (EC 2.5.1.15), encoded by (WP_000764731.1 or ECEC1736_RS06695) or WP_000445231.1.
- ATP + Dihydropteroate + L-glutamate -> ADP + 7,8-Dihydrofolate + proton + hydrogenphosphate in the cytosol. dihydrofolate synthase (EC 6.3.2.12), encoded by 1005538.3.2994_11_19.peg.
- 7,8-Dihydrofolate + Nicotinamide adenine dinucleotide phosphate <-> Folate + Nicotinamide adenine dinucleotide phosphate - reduced in the cytosol. dihydrofolate reductase (EC 1.5.1.3), encoded by ECEC1736_RS15140 or (ECEC1736_RS24670 or WP_000624372.1).
- 7,8-Dihydrofolate + proton + Nicotinamide adenine dinucleotide phosphate - reduced <-> Nicotinamide adenine dinucleotide phosphate + 5,6,7,8-Tetrahydrofolate in the cytosol. Dihydrofolate Reductase (EC 1.5.1.3), encoded by 1005538.3.26_12.peg.
- 5-formyltetrahydrofolate(2-) + L-glutamate <-> proton + N-Formyl-L-glutamate + 5,6,7,8-Tetrahydrofolate in the cytosol. 5-Formyltetrahydrofolate:L-glutamate N-formiminotransferase, encoded by WP_000004459.1 or ECEC1736_RS06220.
- ATP + L-glutamate + 5,6,7,8-Tetrahydrofolate -> ADP + proton + hydrogenphosphate + Tetrahydrofolyl-[Glu](2) in the cytosol. TetrahydrofolateL-glutamate gamma-ligase (ADP-forming) (EC 6.3.2.17), encoded by 1005538.3.2994_11_19.peg.
- 5-Formiminotetrahydrofolate + L-glutamate <-> N-Formimidoyl-L-glutamate + proton + 5,6,7,8-Tetrahydrofolate in the cytosol. Glutamate formiminotransferase (EC 2.1.2.5) @ Glutamate formyltransferase, encoded by WP_000004459.1 or ECEC1736_RS06220.
- Glycine + Nicotinamide adenine dinucleotide + 5,6,7,8-Tetrahydrofolate -> Carbon dioxide + 5,10-Methylenetetrahydrofolate + Nicotinamide adenine dinucleotide - reduced + Ammonium in the cytosol. Glycine Cleavage System (EC 2.1.2.10), encoded by WP_001028610.1 or ECEC1736_RS09905.
- 5-Methyltetrahydrofolate + Nicotinamide adenine dinucleotide phosphate <-> 2 proton + 5,10-Methylenetetrahydrofolate + Nicotinamide adenine dinucleotide phosphate - reduced in the cytosol. methylenetetrahydrofolate reductase NADPH2 (EC 1.5.1.20), encoded by WP_001008791.1 or ECEC1736_RS02670.
- 5,10-Methylenetetrahydrofolate + Nicotinamide adenine dinucleotide phosphate <-> 5,10-Methenyltetrahydrofolate + Nicotinamide adenine dinucleotide phosphate - reduced in the cytosol. Methylenetetrahydrofolate Dehydrogenase (NADP) (EC 1.5.1.5), encoded by ECEC1736_RS22205 and ECEC1736_RS22205.
- 5-formyltetrahydrofolate(2-) + proton <-> Water + 5,10-Methenyltetrahydrofolate in the cytosol. aminomethyltransferase, encoded by ECEC1736_RS09905 or WP_001028610.1.
- Water + 5,10-Methenyltetrahydrofolate <-> 10-Formyltetrahydrofolate + proton in the cytosol. Methenyltetrahydrofolate Cyclohydrolase (EC 3.5.4.9), encoded by ECEC1736_RS22205 and ECEC1736_RS22205.
- 10-Formyltetrahydrofolate + ATP + 4 L-glutamate -> 10-formyltetrahydrofolate-[Glu](5) + ADP + 3 Water + proton + hydrogenphosphate in the cytosol. Folylpolyglutamate Synthetase (10Fthf) (EC 6.3.2.17), encoded by ECEC1736_RS11050 and ECEC1736_RS11050.
- 10-Formyltetrahydrofolate + Water -> Formate + proton + 5,6,7,8-Tetrahydrofolate in the cytosol. formyltetrahydrofolate deformylase (EC 3.5.1.10), encoded by WP_000555853.1 or ECEC1736_RS17385.
- N2-Formyl-N1-(5-phospho-D-ribosyl)glycinamide + 2 proton + 5,6,7,8-Tetrahydrofolate <-> N1-(5-Phospho-D-ribosyl)glycinamide + Water + 5,10-Methenyltetrahydrofolate in the cytosol. rxn03005, encoded by WP_001028610.1 or ECEC1736_RS09905.
- 2-Amino-4-hydroxy-6-hydroxymethyl-7,8-dihydropteridine diphosphate + 4-Aminobenzoate -> Dihydropteroate + Diphosphate in the cytosol. dihydropteroate synthase (EC 2.5.1.15), encoded by 1005538.3.3967.peg.
- 7,8-dihydroneopterin 3-triphosphate(4-) + 3 Water -> Dihydroneopterin + 2 proton + 3 hydrogenphosphate in the cytosol. alkaline phosphatase (Dihydroneopterin) (EC 3.1.3.1), encoded by ECEC1736_RS22945 or WP_001301493.1.
- Dihydroneopterin -> 2-Amino-4-hydroxy-6-hydroxymethyl-7,8-dihydropteridine + glycolaldehyde in the cytosol. dihydroneopterin aldolase (EC 4.1.2.25), encoded by 1005538.3.3844_7.peg.
- 2-Amino-4-hydroxy-6-hydroxymethyl-7,8-dihydropteridine + ATP -> 2-Amino-4-hydroxy-6-hydroxymethyl-7,8-dihydropteridine diphosphate + AMP + proton in the cytosol. 2-amino-4-hydroxy-6-hydroxymethyldihydropteridine diphosphokinase (EC 2.7.6.3), encoded by 1005538.3.123.peg.
- meso-2,6-Diaminoheptanedioate + Water + Nicotinamide adenine dinucleotide phosphate <-> proton + L-2-Amino-6-oxopimelate + Nicotinamide adenine dinucleotide phosphate - reduced + Ammonium in the cytosol. Meso-diaminopimelate D-dehydrogenase (EC 1.4.1.16), encoded by 1005538.3.3589.peg.
- 7,8-dihydroneopterin 3-triphosphate(4-) + Water -> Dihydroneopterin monophosphate + proton + Diphosphate in the cytosol. Dihydroneopterin triphosphate pyrophosphatase (EC 3.6.1.-), no gene assigned.
- Dihydroneopterin monophosphate + Water -> Dihydroneopterin + hydrogenphosphate in the cytosol. Dihydroneopterin monophosphate dephosphorylase (EC 3.6.1.-), no gene assigned.
- 5-formyltetrahydrofolate(2-) + ATP -> ADP + 5,10-Methenyltetrahydrofolate + hydrogenphosphate in the cytosol. 5-Formethyltetrahydrofolate Cyclo-Ligase (EC 6.3.3.2), encoded by ECEC1736_RS07985 or WP_000192748.1.
- GTP + Water -> Formamidopyrimidine nucleoside triphosphate in the cytosol. GTP 7, 8-8, 9-Dihydrolase (EC 3.5.4.16), encoded by ECEC1736_RS11805 or (WP_001065705.1 or ECEC1736_RS04020).
- Formamidopyrimidine nucleoside triphosphate + Water -> 2,5-Diaminopyrimidine nucleoside triphosphate + Formate + proton in the cytosol. Formamidopyrimidine Nucleoside Triphosphate 7, 8-8, 9-Dihydrolase (EC 3.5.4.16), encoded by ECEC1736_RS11805 or (ECEC1736_RS04020 or WP_001065705.1).
- 2,5-Diaminopyrimidine nucleoside triphosphate -> 2,5-Diamino-6-(5-triphosphoryl-3,4-trihydroxy-2-oxopentyl)- amino-4-oxopyrimidine in the cytosol. GTP 7, 8-8, 9-Dihydrolase (EC 3.5.4.16), encoded by ECEC1736_RS11805 or (ECEC1736_RS04020 or WP_001065705.1).
- 7,8-dihydroneopterin 3-triphosphate(4-) + Water -> 2,5-Diamino-6-(5-triphosphoryl-3,4-trihydroxy-2-oxopentyl)- amino-4-oxopyrimidine in the cytosol. 2-Amino-4-Hydroxy-6- (Erythro-1, 2, 3-Trihydroxypropyl) Dihydropteridine Triphosphate 7, 8-8, 9-Dihydrolase (EC 3.5.4.16), encoded by ECEC1736_RS11805 or (ECEC1736_RS04020 or WP_001065705.1).

Genes: WP_000004459.1, ECEC1736_RS06220, 1005538.3.1380.peg, 1005538.3.2306_22.peg, 1005538.3.4125_21.peg, ECEC1736_RS22945, WP_001301493.1, 1005538.3.3589.peg, ECEC1736_RS15140, ECEC1736_RS24670, WP_000624372.1, 1005538.3.26_12.peg, 1005538.3.2994_11_19.peg, 1005538.3.3844_7.peg, WP_000764731.1, ECEC1736_RS06695, WP_000445231.1, 1005538.3.3967.peg, ECEC1736_RS09905, WP_001028610.1, ECEC1736_RS11050, ECEC1736_RS07985, WP_000192748.1, WP_000555853.1, ECEC1736_RS17385, 1005538.3.123.peg, WP_001008791.1, ECEC1736_RS02670, ECEC1736_RS22205, ECEC1736_RS11805, WP_001065705.1, ECEC1736_RS04020